Transport, Inner Membrane in an organism or community that the file does not name (part 1 of 3)
Subsystem of zhow (y1zh2/the-GEM-of-Kosakonia), a genome-scale metabolic model of an organism or community that the file does not name. It holds 385 reactions and 299 genes.
The model file names no subsystems; reactions are grouped by the subsystem or pathway that their identifiers have in BiGG, VMH, KEGG or MetaCyc, so a group may be only a fragment of its pathway.

- 1,2-Diacyl-sn-glycerol (ditetradecanoyl, n-C14:0) [periplasm] => 1,2-Diacyl-sn-glycerol (ditetradecanoyl, n-C14:0) [cytosol]. 1,2 diacylglycerol transport via flipping (periplasm to cytoplasm, n-C14:0), no gene assigned.
- 1,2-Diacyl-sn-glycerol (dihexadecanoyl, n-C16:0) [periplasm] => 1,2-Diacyl-sn-glycerol (dihexadecanoyl, n-C16:0) [cytosol]. 1,2 diacylglycerol transport via flipping (periplasm to cytoplasm, n-C16:0), no gene assigned.
- 1,2-Diacyl-sn-glycerol (dioctadecanoyl, n-C18:0) [periplasm] => 1,2-Diacyl-sn-glycerol (dioctadecanoyl, n-C18:0) [cytosol]. 1,2 diacylglycerol transport via flipping (periplasm to cytoplasm, n-C18:0), no gene assigned.
- 1,2-Diacyl-sn-glycerol (dioctadec-11-enoyl, n-C18:1) [periplasm] => 1,2-Diacyl-sn-glycerol (dioctadec-11-enoyl, n-C18:1) [cytosol]. 1,2 diacylglycerol transport via flipping (periplasm to cytoplasm, n-C18:1), no gene assigned.
- (R)-Propane-1,2-diol [periplasm] <=> (R)-Propane-1,2-diol [cytosol]. (R)-Propane-1,2-diol facilitated transport (periplasm), no gene assigned.
- (S)-Propane-1,2-diol [periplasm] <=> (S)-Propane-1,2-diol [cytosol]. (S)-Propane-1,2-diol facilitated transport (periplasm), no gene assigned.
- 1,4-alpha-D-glucan [periplasm] + ATP [cytosol] + H2O [cytosol] => 1,4-alpha-D-glucan [cytosol] + ADP [cytosol] + H+ [cytosol] + Phosphate [cytosol]. 1,4-alpha-D-glucan transport via ABC system (periplasm), encoded by (orf01520 and orf04024 and orf04026) or (orf04023 and orf04024 and orf04025 and orf04026).
- 2,3-diaminopropionate [periplasm] + H+ [periplasm] => 2,3-diaminopropionate [cytosol] + H+ [cytosol]. 2,3-diaminopropionate transport in via proton symport, no gene assigned.
- 2,5-diketo-D-gluconate [periplasm] + H+ [periplasm] => 2,5-diketo-D-gluconate [cytosol] + H+ [cytosol]. 2 5 diketo D gluconate transport via proton symport  reversible  periplasm, no gene assigned.
- 2-dodecanoyl-sn-glycerol 3-phosphate [periplasm] => 2-dodecanoyl-sn-glycerol 3-phosphate [cytosol]. 2-Acyl-sn-glycero-3-phosphatidate (n-C12:0) transporter via facilitated diffusion (periplasm), encoded by orf00790.
- 2-tetradec-7-enoyl-sn-glycerol 3-phosphate [periplasm] => 2-tetradec-7-enoyl-sn-glycerol 3-phosphate [cytosol]. 2-Acyl-sn-glycero-3-phosphatidate (n-C14:1) transporter via facilitated diffusion (periplasm), encoded by orf00790.
- 2-hexadec-9-enoyl-sn-glycerol 3-phosphate [periplasm] => 2-hexadec-9-enoyl-sn-glycerol 3-phosphate [cytosol]. 2-Acyl-sn-glycero-3-phosphatidate (n-C16:1) transporter via facilitated diffusion (periplasm), encoded by orf00790.
- 2-Acyl-sn-glycero-3-phosphoethanolamine (n-C12:0) [periplasm] => 2-Acyl-sn-glycero-3-phosphoethanolamine (n-C12:0) [cytosol]. 2-Acyl-sn-glycero-3-phosphoethanolamine (n-C12:0) transporter via facilitated diffusion (periplasm), encoded by orf00790.
- 2-Acyl-sn-glycero-3-phosphoethanolamine (n-C14:0) [periplasm] => 2-Acyl-sn-glycero-3-phosphoethanolamine (n-C14:0) [cytosol]. 2-Acyl-sn-glycero-3-phosphoethanolamine (n-C14:0) transporter via facilitated diffusion (periplasm), encoded by orf00790.
- 2-Acyl-sn-glycero-3-phosphoethanolamine (n-C14:1) [periplasm] => 2-Acyl-sn-glycero-3-phosphoethanolamine (n-C14:1) [cytosol]. 2-Acyl-sn-glycero-3-phosphoethanolamine (n-C14:1) transporter via facilitated diffusion (periplasm), encoded by orf00790.
- 2-Acyl-sn-glycero-3-phosphoethanolamine (n-C16:0) [periplasm] => 2-Acyl-sn-glycero-3-phosphoethanolamine (n-C16:0) [cytosol]. 2-Acyl-sn-glycero-3-phosphoethanolamine (n-C16:0) transporter via facilitated diffusion (periplasm), encoded by orf00790.
- 2-Acyl-sn-glycero-3-phosphoethanolamine (n-C16:1) [periplasm] => 2-Acyl-sn-glycero-3-phosphoethanolamine (n-C16:1) [cytosol]. 2-Acyl-sn-glycero-3-phosphoethanolamine (n-C16:1) transporter via facilitated diffusion (periplasm), encoded by orf00790.
- 2-Acyl-sn-glycero-3-phosphoethanolamine (n-C18:0) [periplasm] => 2-Acyl-sn-glycero-3-phosphoethanolamine (n-C18:0) [cytosol]. 2-Acyl-sn-glycero-3-phosphoethanolamine (n-C18:0) transporter via facilitated diffusion (periplasm), encoded by orf00790.
- 2-Acyl-sn-glycero-3-phosphoethanolamine (n-C18:1) [periplasm] => 2-Acyl-sn-glycero-3-phosphoethanolamine (n-C18:1) [cytosol]. 2-Acyl-sn-glycero-3-phosphoethanolamine (n-C18:1) transporter via facilitated diffusion (periplasm), encoded by orf00790.
- 2-Acyl-sn-glycero-3-phosphoglycerol (n-C12:0) [periplasm] => 2-Acyl-sn-glycero-3-phosphoglycerol (n-C12:0) [cytosol]. 2-Acyl-sn-glycero-3-phosphoglycerol (n-C12:0) transporter via facilitated diffusion (periplasm), encoded by orf00790.
- 2-Acyl-sn-glycero-3-phosphoglycerol (n-C14:0) [periplasm] => 2-Acyl-sn-glycero-3-phosphoglycerol (n-C14:0) [cytosol]. 2-Acyl-sn-glycero-3-phosphoglycerol (n-C14:0) transporter via facilitated diffusion (periplasm), encoded by orf00790.
- 2-Acyl-sn-glycero-3-phosphoglycerol (n-C14:1) [periplasm] => 2-Acyl-sn-glycero-3-phosphoglycerol (n-C14:1) [cytosol]. 2-Acyl-sn-glycero-3-phosphoglycerol (n-C14:1) transporter via facilitated diffusion (periplasm), encoded by orf00790.
- 2-Acyl-sn-glycero-3-phosphoglycerol (n-C16:0) [periplasm] => 2-Acyl-sn-glycero-3-phosphoglycerol (n-C16:0) [cytosol]. 2-Acyl-sn-glycero-3-phosphoglycerol (n-C16:0) transporter via facilitated diffusion (periplasm), encoded by orf00790.
- 2-Acyl-sn-glycero-3-phosphoglycerol (n-C16:1) [periplasm] => 2-Acyl-sn-glycero-3-phosphoglycerol (n-C16:1) [cytosol]. 2-Acyl-sn-glycero-3-phosphoglycerol (n-C16:1) transporter via facilitated diffusion (periplasm), encoded by orf00790.
- 2-Acyl-sn-glycero-3-phosphoglycerol (n-C18:0) [periplasm] => 2-Acyl-sn-glycero-3-phosphoglycerol (n-C18:0) [cytosol]. 2-Acyl-sn-glycero-3-phosphoglycerol (n-C18:0) transporter via facilitated diffusion (periplasm), encoded by orf00790.
- 2-Acyl-sn-glycero-3-phosphoglycerol (n-C18:1) [periplasm] => 2-Acyl-sn-glycero-3-phosphoglycerol (n-C18:1) [cytosol]. 2-Acyl-sn-glycero-3-phosphoglycerol (n-C18:1) transporter via facilitated diffusion (periplasm), encoded by orf00790.
- 2-Dehydro-D-gluconate [periplasm] + H+ [periplasm] => 2-Dehydro-D-gluconate [cytosol] + H+ [cytosol]. 2 ketogluconate transporter, encoded by orf00161.
- 2-Oxobutanoate [periplasm] + H+ [periplasm] => 2-Oxobutanoate [cytosol] + H+ [cytosol]. 2-oxobutanoate transport out via proton symport (periplasm), no gene assigned.
- D-Glycerate 2-phosphate [periplasm] + Phosphate [cytosol] => D-Glycerate 2-phosphate [cytosol] + Phosphate [periplasm]. D Glycerate 2 phosphate phosphate antiporter periplasm, no gene assigned.
- 3-Phospho-D-glycerate [periplasm] + Phosphate [cytosol] => 3-Phospho-D-glycerate [cytosol] + Phosphate [periplasm]. 3 Phospho D glycerate phosphate antiporter periplasm, no gene assigned.
- 3,4-Dihydroxybenzoate [periplasm] + H+ [periplasm] => 3,4-Dihydroxybenzoate [cytosol] + H+ [cytosol]. 3,4DHBZ1t LPAREN pp RPAREN, encoded by orf02383.
- 4-Hydroxyphenylacetate [periplasm] + H+ [periplasm] => 4-Hydroxyphenylacetate [cytosol] + H+ [cytosol]. 4 hydroxyphenylacetate transport in via proton symport periplasm, no gene assigned.
- 4-Hydroxy-L-threonine [periplasm] + H+ [periplasm] => 4-Hydroxy-L-threonine [cytosol] + H+ [cytosol]. 4-hydroxy-L-threonine transport, no gene assigned.
- 4 Oxopentanoate [periplasm] + Sodium [periplasm] => 4 Oxopentanoate [cytosol] + Sodium [cytosol]. 4 Oxopentanoate transport via Na symport, encoded by orf03977.
- 5-Dehydro-D-gluconate [periplasm] + H+ [periplasm] => 5-Dehydro-D-gluconate [cytosol] + H+ [cytosol]. 5-Dehydro-D-gluconate transport via proton symport, reversible (periplasm), no gene assigned.
- 5-Methylthio-D-ribose [periplasm] + H+ [periplasm] => 5-Methylthio-D-ribose [cytosol] + H+ [cytosol]. 5-Methylthio-D-ribose transport via proton symport (periplasm), no gene assigned.
- Acetoacetate [periplasm] + H+ [periplasm] => Acetoacetate [cytosol] + H+ [cytosol]. Acetoacetate transport via proton symport  (periplasm), no gene assigned.
- Acetaldehyde [periplasm] <=> Acetaldehyde [cytosol]. Acetaldehyde reversible transport (periplasm), spontaneous (no gene).
- N-Acetylneuraminate [periplasm] + H+ [periplasm] => N-Acetylneuraminate [cytosol] + H+ [cytosol]. N-acetylneuraminate proton symport (periplasm), no gene assigned.
- Cis-Aconitate [periplasm] => Cis-Aconitate [cytosol]. Cisaconitate transport periplasm, no gene assigned.
- O-Acetyl-L-serine [cytosol] => O-Acetyl-L-serine [periplasm]. O-Acetyl-L-serine export via facilitated transport, encoded by orf01667 or orf02196 or orf02348.
- Acetate [periplasm] + H+ [periplasm] => Acetate [cytosol] + H+ [cytosol]. Acetate reversible transport via proton symport (periplasm), encoded by orf03647.
- Acetate [periplasm] + Sodium [periplasm] => Acetate [cytosol] + Sodium [cytosol]. Na+/Acetate symport (periplasm), encoded by orf03978.
- Adenine [periplasm] + H+ [periplasm] => Adenine [cytosol] + H+ [cytosol]. Adenine transport via proton symport (reversible) (periplasm), encoded by orf00079 or orf04326.
- Adenosine [periplasm] + H+ [periplasm] => Adenosine [cytosol] + H+ [cytosol]. Adenosine transport in via proton symport (periplasm), encoded by orf00674 or orf01249 or orf02746.
- 2-Aminoethylphosphonate [periplasm] + ATP [cytosol] + H2O [cytosol] => 2-Aminoethylphosphonate [cytosol] + ADP [cytosol] + H+ [cytosol] + Phosphate [cytosol]. AEP transport via ABC system periplasm, encoded by orf02306 or (orf03990 and orf04109).
- Aminoimidazole-riboside [periplasm] <=> Aminoimidazole-riboside [cytosol]. Aminoimidazole riboside facilitated transport periplasm, no gene assigned.
- 2-Oxoglutarate [periplasm] + H+ [periplasm] => 2-Oxoglutarate [cytosol] + H+ [cytosol]. 2-oxoglutarate reversible transport via symport (periplasm), encoded by orf01074.
- D-Alanyl-D-alanine [periplasm] + ATP [cytosol] + H2O [cytosol] => ADP [cytosol] + D-Alanyl-D-alanine [cytosol] + H+ [cytosol] + Phosphate [cytosol]. D-alanyl-D-alanine (DalaDala) transport via ABC system (periplasm), encoded by (orf00046 and orf01537 and orf01539) or (orf00046 and orf01537 and orf01538 and orf01539) or (orf00047 and orf03429 and orf03430 and orf03433) or (orf00175 and orf00177 and orf00178 and orf00179) or (orf00043 and orf00047 and orf03429 and orf03430 and orf03433) or (orf00175 and orf00176 and orf00177 and orf00178 and orf00179).
- Allantoin [periplasm] + H+ [periplasm] => Allantoin [cytosol] + H+ [cytosol]. Allantoin transport in via proton symport (periplasm), encoded by orf03474.
- D-Allose [periplasm] + ATP [cytosol] + H2O [cytosol] => ADP [cytosol] + D-Allose [cytosol] + H+ [cytosol] + Phosphate [cytosol]. D-allose transport via ABC system (periplasm), encoded by orf04226.
- L-Asparagine [periplasm] + H+ [periplasm] => L-Asparagine [cytosol] + H+ [cytosol]. L-asparagine reversible transport via proton symport (periplasm), encoded by orf02322.
- Arsenite [cytosol] + ATP [cytosol] + H2O [cytosol] => ADP [cytosol] + Arsenite [periplasm] + H+ [cytosol] + Phosphate [cytosol]. Arsenite efflux via ATP hydrolysis (periplasm) (EC 3.6.3.16), encoded by orf01774.
- Arsenate [periplasm] + H+ [periplasm] => Arsenate [cytosol] + H+ [cytosol]. Arsenate reversible transport via symport (periplasm), no gene assigned.
- L-Aspartate [periplasm] + ATP [cytosol] + H2O [cytosol] => ADP [cytosol] + L-Aspartate [cytosol] + H+ [cytosol] + Phosphate [cytosol]. L-aspartate transport via ABC system (periplasm) (EC 3.6.3.21), encoded by (orf02560 and orf02561 and orf02562) or (orf03081 and orf03082 and orf03083) or (orf00413 and orf00414 and orf00415 and orf00416) or (orf03080 and orf03081 and orf03082 and orf03083).
- L-Aspartate [periplasm] <=> L-Aspartate [cytosol]. L-aspartate uptake via facillitated diffusion, encoded by orf02023.
- L-Aspartate [periplasm] + Succinate [cytosol] <=> L-Aspartate [cytosol] + Succinate [periplasm]. Succinate:aspartate antiporter (periplasm), encoded by orf03111.
- Succinate [periplasm] <=> Succinate [cytosol]. Succinate transport via diffusion in (periplasm), encoded by orf02023.
- Fumarate [periplasm] + Succinate [cytosol] <=> Fumarate [cytosol] + Succinate [periplasm]. Succinate:fumarate antiporter (periplasm), encoded by orf03111 or orf03924.
- Fumarate [periplasm] <=> Fumarate [cytosol]. Fumarate transport via diffusion in (periplasm), encoded by orf02023.
- 2 H+ [periplasm] + Succinate [periplasm] => 2 H+ [cytosol] + Succinate [cytosol]. Succinate transport via proton symport (2 H) (periplasm), encoded by orf00198 or orf03647.
- L-Malate [periplasm] + Succinate [cytosol] <=> L-Malate [cytosol] + Succinate [periplasm]. Succinate:malate antiporter (periplasm), encoded by orf03111.
- 3 H+ [periplasm] + Succinate [periplasm] => 3 H+ [cytosol] + Succinate [cytosol]. Succintate transport via proton symport (3 H) (periplasm), encoded by orf03924.
- Succinate [cytosol] + L-tartrate [periplasm] <=> Succinate [periplasm] + L-tartrate [cytosol]. Tartrate/succinate antiporter (periplasm), encoded by orf01943.
- L-Aspartate [periplasm] + 2 H+ [periplasm] => L-Aspartate [cytosol] + 2 H+ [cytosol]. Aspartate transport via proton symport (2 H) (periplasm), encoded by orf00198.
- L-Aspartate [periplasm] + 3 H+ [periplasm] => L-Aspartate [cytosol] + 3 H+ [cytosol]. L-asparate transport via proton symport (3 H) (periplasm), encoded by orf03924.
- L-Aspartate [periplasm] + H+ [periplasm] => L-Aspartate [cytosol] + H+ [cytosol]. L-aspartate transport in via proton symport (periplasm), encoded by orf03975.
- Beta-Alanine [periplasm] + H+ [periplasm] => Beta-Alanine [cytosol] + H+ [cytosol]. Beta-alanine transport in via proton symport (periplasm), encoded by orf03860 or orf04135.
- ATP [cytosol] + H2O [cytosol] + Bicarbonate [periplasm] => ADP [cytosol] + H+ [cytosol] + Bicarbonate [cytosol] + Phosphate [cytosol]. Bicarbonate transport via ABC system (periplasm), encoded by orf02248 and orf02249.
- Biotin [periplasm] + H+ [periplasm] => Biotin [cytosol] + H+ [cytosol]. Biotin transport via proton symport (periplasm), no gene assigned.
- Butanol [periplasm] + H+ [periplasm] => Butanol [cytosol] + H+ [cytosol]. Butanol transport via proton symport (periplasm), no gene assigned.
- ATP [cytosol] + Butanesulfonate [periplasm] + H2O [cytosol] => ADP [cytosol] + Butanesulfonate [cytosol] + H+ [cytosol] + Phosphate [cytosol]. Butanesulfonate transport via ABC system (periplasm), encoded by orf02810 or (orf02810 and orf02812) or (orf02810 and orf02813) or (orf02810 and orf02812 and orf02813).
- Benzyl alcohol [periplasm] + H+ [periplasm] => Benzyl alcohol [cytosol] + H+ [cytosol]. Benzyl alcohol transport in via proton symport (periplasm), no gene assigned.
- Benzaldehyde [periplasm] + H+ [periplasm] => Benzaldehyde [cytosol] + H+ [cytosol]. Benzaldehyde transport in via proton symport (periplasm), no gene assigned.
- Benzoate [periplasm] + 2 H+ [periplasm] => Benzoate [cytosol] + 2 H+ [cytosol]. Benzoate transport in via proton symport  2H, no gene assigned.
- Cadmium [cytosol] + H+ [periplasm] + Potassium [periplasm] => Cadmium [periplasm] + H+ [cytosol] + Potassium [cytosol]. Cadmium (Cd+2) transport out via proton antiport (periplasm), encoded by orf03759.
- ATP [cytosol] + Cys Gly [periplasm] + H2O [cytosol] => ADP [cytosol] + Cys Gly [cytosol] + H+ [cytosol] + Phosphate [cytosol]. L-Cysteinylglycine (Cys-Gly) transport via ABC system (periplasm), encoded by (orf00047 and orf03429 and orf03430 and orf03433) or (orf00175 and orf00177 and orf00178 and orf00179) or (orf00043 and orf00047 and orf03429 and orf03430 and orf03433) or (orf00175 and orf00176 and orf00177 and orf00178 and orf00179).
- Chloramphenicol [periplasm] => Chloramphenicol [cytosol]. Chloramphenicol transport via diffusion  periplasm to cytosol, no gene assigned.
- CO2 [periplasm] <=> CO2 [cytosol]. CO2 transporter via diffusion (periplasm), spontaneous (no gene).
- Co2+ [cytosol] + H+ [periplasm] + Potassium [periplasm] => Co2+ [periplasm] + H+ [cytosol] + Potassium [cytosol]. Cobalt transport out via proton antiporter (periplasm), encoded by orf03759.
- Creatine cytosol [periplasm] + H+ [periplasm] => Creatine cytosol [cytosol] + H+ [cytosol]. Creatine transport via proton symport  reversible  periplasm, encoded by orf02177.
- ATP [cytosol] + L-Carnitine [periplasm] + H2O [cytosol] => ADP [cytosol] + L-Carnitine [cytosol] + H+ [cytosol] + Phosphate [cytosol]. L-carnitine transport via ABC system (periplasm), encoded by (orf00922 and orf00923 and orf00924) or (orf02373 and orf02375 and orf02377) or (orf02375 and orf02376 and orf02377).
- L-Carnitine [periplasm] + H+ [periplasm] => L-Carnitine [cytosol] + H+ [cytosol]. L-carnitine outward transport (H+ antiport), encoded by orf03648 or orf03943.
- L-Carnitine [periplasm] + Gamma-butyrobetaine [cytosol] => L-Carnitine [cytosol] + Gamma-butyrobetaine [periplasm]. Carnitine/butyrobetaine antiporter (periplasm), no gene assigned.
- ATP [cytosol] + Chromate [periplasm] + H2O [cytosol] => ADP [cytosol] + Chromate [cytosol] + H+ [cytosol] + Phosphate [cytosol]. Chromate transport via ABC system (periplasm), no gene assigned.
- Cytosine [periplasm] + H+ [periplasm] => Cytosine [cytosol] + H+ [cytosol]. Cytosine transport in via proton symport (periplasm), no gene assigned.
- ATP [cytosol] + Crotonobetaine [periplasm] + H2O [cytosol] => ADP [cytosol] + Crotonobetaine [cytosol] + H+ [cytosol] + Phosphate [cytosol]. Crotonobetaine transport via ABC system (periplasm), encoded by orf00922 and orf00923 and orf00924.
- Crotonobetaine [periplasm] + H+ [periplasm] <=> Crotonobetaine [cytosol] + H+ [cytosol]. Cronobetaine outward transport (H+ antiport), encoded by orf03648 or orf03943.
- ATP [cytosol] + Copper [periplasm] + H2O [cytosol] => ADP [cytosol] + Copper [cytosol] + H+ [cytosol] + Phosphate [cytosol]. Copper transport via ABC system (periplasm) (EC 3.6.3.4), encoded by orf03667.
- Hydrogen cyanide [periplasm] + H+ [periplasm] => Hydrogen cyanide [cytosol] + H+ [cytosol]. Cyanate transport via proton symport  periplasm, encoded by orf02565.
- Cyanate [periplasm] + H+ [periplasm] => Cyanate [cytosol] + H+ [cytosol]. Cyanate transport via proton symport (periplasm), no gene assigned.
- ATP [cytosol] + D-Cysteine [periplasm] + H2O [cytosol] => ADP [cytosol] + D-Cysteine [cytosol] + H+ [cytosol] + Phosphate [cytosol]. D-cysteine uptake via ABC system (periplasm), no gene assigned.
- Cytidine [periplasm] + H+ [periplasm] => Cytidine [cytosol] + H+ [cytosol]. Cytidine transport in via proton symport (periplasm), encoded by orf00674 or orf01249.
- Deoxyadenosine [periplasm] + H+ [periplasm] => Deoxyadenosine [cytosol] + H+ [cytosol]. Deoxyadenosine transport in via proton symport (periplasm), encoded by orf00674 or orf01249 or orf02746.
- D-Alanine [periplasm] + H+ [periplasm] => D-Alanine [cytosol] + H+ [cytosol]. D-alanine transport in via proton symport (periplasm), encoded by orf03860 or orf04135.
- Meso-2,6-Diaminoheptanedioate [periplasm] + ATP [cytosol] + H2O [cytosol] => Meso-2,6-Diaminoheptanedioate [cytosol] + ADP [cytosol] + H+ [cytosol] + Phosphate [cytosol]. M-diaminopimelic acid ABC transport (periplasm), encoded by orf01715.
- Deoxycytidine [periplasm] + H+ [periplasm] => Deoxycytidine [cytosol] + H+ [cytosol]. Deoxycytidine transport in via proton symport (periplasm), encoded by orf00674 or orf01249 or orf02746.
- 2-Dehydro-3-deoxy-D-gluconate [periplasm] + H+ [periplasm] => 2-Dehydro-3-deoxy-D-gluconate [cytosol] + H+ [cytosol]. 2-dehydro-3-deoxy-D-gluconate transport via proton symport, reversible (periplasm), encoded by orf03944.
- Deoxyguanosine [periplasm] + H+ [periplasm] => Deoxyguanosine [cytosol] + H+ [cytosol]. Deoxyguanosine transport in via proton symport (periplasm), encoded by orf00674.
- Dihydroxyacetone [periplasm] <=> Dihydroxyacetone [cytosol]. Dihydroxyacetone transport via facilitated diffusion (periplasm), no gene assigned.
- Deoxyinosine [periplasm] + H+ [periplasm] => Deoxyinosine [cytosol] + H+ [cytosol]. Deoxyinosine transport in via proton symport (periplasm), encoded by orf00674.
- Deoxyribose [periplasm] + H+ [periplasm] => Deoxyribose [cytosol] + H+ [cytosol]. Deoxy D ribose transport via proton symport periplasm, no gene assigned.
- H+ [periplasm] + D-Serine [periplasm] => H+ [cytosol] + D-Serine [cytosol]. D-serine transport in via proton symport (periplasm), encoded by orf03860 or orf04135.
- Deoxyuridine [periplasm] + H+ [periplasm] => Deoxyuridine [cytosol] + H+ [cytosol]. Deoxyuridine transport in via proton symport (periplasm), encoded by orf00674 or orf01249 or orf02746.
- 1-deoxy-D-xylulose [periplasm] + H+ [periplasm] => 1-deoxy-D-xylulose [cytosol] + H+ [cytosol]. 1-deoxy-d-xyluose transport, no gene assigned.
- H+ [periplasm] + D-Lactate [periplasm] => H+ [cytosol] + D-Lactate [cytosol]. D-lactate transport via proton symport (periplasm), encoded by orf00127.
- ATP [cytosol] + Ethanesulfonate [periplasm] + H2O [cytosol] => ADP [cytosol] + Ethanesulfonate [cytosol] + H+ [cytosol] + Phosphate [cytosol]. Ethanesulfonate transport via ABC system (periplasm), encoded by orf02810 or (orf02810 and orf02812) or (orf02810 and orf02813) or (orf02810 and orf02812 and orf02813).
- Ethanol [periplasm] <=> Ethanol [cytosol]. Ethanol reversible transport via diffusion (periplasm), spontaneous (no gene).
- D-Fructose 6-phosphate [periplasm] + 2 Phosphate [cytosol] => D-Fructose 6-phosphate [cytosol] + 2 Phosphate [periplasm]. Fructose-6-phosphate transport via phosphate antiport (periplasm), no gene assigned.
- ATP [cytosol] + CoA [cytosol] + H+ [periplasm] + Isobutyrate [periplasm] => AMP [cytosol] + H+ [cytosol] + Isobutyryl-CoA [cytosol] + Diphosphate [cytosol]. Fatty-acid--CoA ligase (isobutanoate transport via vectoral Co-A coupling), encoded by orf01707.
- ATP [cytosol] + Butyrate (n-C4:0) [periplasm] + CoA [cytosol] + H+ [periplasm] => AMP [cytosol] + Butanoyl-CoA [cytosol] + H+ [cytosol] + Diphosphate [cytosol]. Fatty-acid--CoA ligase (butanoate transport via vectoral Co-A coupling), encoded by orf01707.
- 3-Methylbutanoic acid [periplasm] + ATP [cytosol] + CoA [cytosol] + H+ [periplasm] => AMP [cytosol] + H+ [cytosol] + Isovaleryl-CoA [cytosol] + Diphosphate [cytosol]. Fatty-acid--CoA ligase (isovalerate transport via vectoral Co-A coupling), encoded by orf01707.
- ATP [cytosol] + CoA [cytosol] + H+ [periplasm] + Pentanoate [periplasm] => AMP [cytosol] + H+ [cytosol] + Diphosphate [cytosol] + Pentanoyl-CoA [cytosol]. Fatty-acid--CoA ligase (pentanoate / valerate transport via vectoral Co-A coupling), encoded by orf01707.
- FAD [cytosol] => FAD [periplasm]. FAD transporter, periplasm, encoded by orf01632.
- Formaldehyde [periplasm] <=> Formaldehyde [cytosol]. Formaldehyde transport via diffusion (periplasm), spontaneous (no gene).
- Iron (Fe3+) [periplasm] + GTP [cytosol] + H2O [cytosol] => Iron (Fe3+) [cytosol] + GDP [cytosol] + H+ [cytosol] + Phosphate [cytosol]. Iron (III) transport via ABC system (GTP) (periplasm), encoded by orf01141.
- ATP [cytosol] + Enterochelin [cytosol] + H2O [cytosol] => ADP [cytosol] + Enterochelin [periplasm] + H+ [cytosol] + Phosphate [cytosol]. Enterochelin transport2 via ABC system periplasm, encoded by orf01017.
- Enterochelin [cytosol] + H+ [periplasm] => Enterochelin [periplasm] + H+ [cytosol]. Enterochelin transport (secretion), encoded by orf03162.
- FMN C17H19N4O9P [cytosol] => FMN C17H19N4O9P [periplasm]. FMN transporter, periplasm, encoded by orf01632.
- Formamide [cytosol] <=> Formamide [periplasm]. Formamide transport, no gene assigned.
- Fructoselysine [periplasm] + H+ [periplasm] => Fructoselysine [cytosol] + H+ [cytosol]. Fructoselysine transport via proton symport (periplasm), no gene assigned.
- D-Fructuronate [periplasm] + H+ [periplasm] => D-Fructuronate [cytosol] + H+ [cytosol]. D-fructuronate transport via proton symport, reversible (periplasm), no gene assigned.
- L-Fucose [periplasm] + H+ [periplasm] => L-Fucose [cytosol] + H+ [cytosol]. L-fucose transport via proton symport (periplasm), no gene assigned.
- Fumarate [periplasm] + 2 H+ [periplasm] => Fumarate [cytosol] + 2 H+ [cytosol]. Fumarate transport via proton symport (2 H) (periplasm), encoded by orf00198.
- Fumarate [periplasm] + 3 H+ [periplasm] => Fumarate [cytosol] + 3 H+ [cytosol]. Fumarate transport via proton symport (3 H) (periplasm), encoded by orf03111 or orf03924.
- ATP [cytosol] + Sn-Glycero-3-phosphocholine [periplasm] + H2O [cytosol] => ADP [cytosol] + Sn-Glycero-3-phosphocholine [cytosol] + H+ [cytosol] + Phosphate [cytosol]. Sn-glycerol-3-phosphocholine transport via ABC system (periplasm), encoded by (orf03742 and orf03743) or (orf00280 and orf00281 and orf00282 and orf00283).
- ATP [cytosol] + Sn-Glycero-3-phosphoethanolamine [periplasm] + H2O [cytosol] => ADP [cytosol] + Sn-Glycero-3-phosphoethanolamine [cytosol] + H+ [cytosol] + Phosphate [cytosol]. Sn-glycerol-3-phosphoethanolamine transport via ABC system (periplasm), encoded by (orf03742 and orf03743) or (orf00280 and orf00281 and orf00282 and orf00283).
- ATP [cytosol] + Glycerophosphoglycerol [periplasm] + H2O [cytosol] => ADP [cytosol] + Glycerophosphoglycerol [cytosol] + H+ [cytosol] + Phosphate [cytosol]. Sn-glycerol-3-phosphoglycerol transport via ABC system (periplasm), encoded by (orf03742 and orf03743) or (orf00280 and orf00281 and orf00282 and orf00283).
- ATP [cytosol] + Sn-Glycero-3-phospho-1-inositol [periplasm] + H2O [cytosol] => ADP [cytosol] + Sn-Glycero-3-phospho-1-inositol [cytosol] + H+ [cytosol] + Phosphate [cytosol]. Sn-glycerol-3-phosphoethanolamine transport via ABC system (periplasm), encoded by (orf03742 and orf03743) or (orf00280 and orf00281 and orf00282 and orf00283).
- ATP [cytosol] + Glycerophosphoserine [periplasm] + H2O [cytosol] => ADP [cytosol] + Glycerophosphoserine [cytosol] + H+ [cytosol] + Phosphate [cytosol]. Sn-glycerol-3-phosphoserine transport via ABC system (periplasm), encoded by (orf03742 and orf03743) or (orf00280 and orf00281 and orf00282 and orf00283).
- D-Glucose 6-phosphate [periplasm] + 2 Phosphate [cytosol] => D-Glucose 6-phosphate [cytosol] + 2 Phosphate [periplasm]. Glucose-6-phosphate transport via phosphate antiport (periplasm), no gene assigned.
- L-Galactonate [periplasm] + H+ [periplasm] => L-Galactonate [cytosol] + H+ [cytosol]. L-galactonate transport via proton symport (periplasm), no gene assigned.
- D-Galactonate [periplasm] + H+ [periplasm] => D-Galactonate [cytosol] + H+ [cytosol]. D-galactonate transport via proton symport (periplasm), encoded by orf00015.
- D-Galactarate [periplasm] + H+ [periplasm] => D-Galactarate [cytosol] + H+ [cytosol]. D-galactarte transport via proton symport, reversible (periplasm), encoded by orf00532 or orf02281 or orf03461 or orf03973.
- D-Galacturonate [periplasm] + H+ [periplasm] => D-Galacturonate [cytosol] + H+ [cytosol]. D-galacturonate transport via proton symport, reversible (periplasm), encoded by orf00551 or orf02897 or orf02939 or (orf00587 and orf00588 and orf00589).
- ATP [cytosol] + D-Galactose [periplasm] + H2O [cytosol] => ADP [cytosol] + D-Galactose [cytosol] + H+ [cytosol] + Phosphate [cytosol]. D-galactose transport via ABC system (periplasm) (EC 3.6.3.17), encoded by (orf01480 and orf01482) or (orf01481 and orf01482) or (orf03839 and orf03840) or (orf01480 and orf01481 and orf01482) or (orf03838 and orf03839 and orf03841) or (orf03838 and orf03839 and orf03840 and orf03841).